SRR9220169.asm1 (Gibbons-Lab/2021_microbiome_course_data): Phenylalanine, tyrosine and tryptophan biosynthesis
Organism: an organism or community that the file does not name
3 reactions and 2 genes.
The model file names no subsystems; reactions are grouped by the subsystem or pathway that their identifiers have in BiGG, VMH, KEGG or MetaCyc, so a group may be only a fragment of its pathway.

1. L-Arogenate hydro-lyase, EC 4.2.1.51, 4.2.1.91
   L-Arogenate => CO2 + H2O + L-Phenylalanine  (cytosol)
   Genes: k141_37_119
   Rhea 12536, 12537; KEGG R00691; MetaNetX MNXR95958

2. Quinate dehydrogenase  NADP
   Nicotinamide adenine dinucleotide phosphate + Quinate <=> 3-Dehydroquinate + H+ + Nicotinamide adenine dinucleotide phosphate - reduced  (cytosol)
   Genes: k141_9_85

3. SKDH_1
   3-Dehydroshikimate + H+ + Nicotinamide adenine dinucleotide - reduced => Nicotinamide adenine dinucleotide + Shikimate  (cytosol)
   Genes: k141_9_85